Path2Models BMID000000141172: Valine, leucine and isoleucine biosynthesis
Organism: Bacillus cereus (strain AH187)
24 reactions and 34 genes.
The model assigns no subsystems; reactions are grouped by the KEGG pathway of their KEGG reaction, so a group may be only a fragment of its pathway. Arrows are two-way because the pipeline did not curate directions.

1. R03898 (MNXR15483_i), EC 4.2.1.35
   H2O + citraconate(2-) <-> D-erythro-3-methylmalate(2-)  (intracellular)
   Genes: BCAH187_A1561 or BCAH187_A1562
   KEGG R03898

2. (2R,3S)-3-methylmalate:NAD+ oxidoreductase (MNXR14719_i), EC 1.1.1.85, 1.1.1.n5
   NADH(2-) + CO(2) + 2-oxobutanoate <-> D-erythro-3-methylmalate(2-) + NAD(+)  (intracellular)
   Genes: BCAH187_A1560
   KEGG R00994

3. L-leucine:NAD+ oxidoreductase (deaminating) (MNXR5732_i), EC 1.4.1.9
   H(+) + NADH(2-) + NH4(+) + 4-methyl-2-oxopentanoate <-> L-leucine zwitterion + H2O + NAD(+)  (intracellular)
   Genes: BCAH187_A4295 or BCAH187_A1555 or BCAH187_A1965 or MetaCyc_GHXM_4230_MONOMER
   KEGG R01088

4. L-Leucine:2-oxoglutarate aminotransferase (MNXR31792_i), EC 2.6.1.42, 2.6.1.6, 2.6.1.67
   4-methyl-2-oxopentanoate + L-glutamate <-> L-leucine zwitterion + 2-oxoglutarate  (intracellular)
   Genes: BCAH187_A1555 or BCAH187_A1965 or BCAH187_A4295 or MetaCyc_GHXM_1517_MONOMER or MetaCyc_GHXM_1919_MONOMER
   KEGG R01090

5. L-Valine:2-oxoglutarate aminotransferase (MNXR32586_i), EC 2.6.1.42, 2.6.1.6
   3-methyl-2-oxobutanoate + L-glutamate <-> L-valine zwitterion + 2-oxoglutarate  (intracellular)
   Genes: BCAH187_A1555 or BCAH187_A1965 or BCAH187_A4295 or MetaCyc_GHXM_1517_MONOMER or MetaCyc_GHXM_1919_MONOMER
   KEGG R01214

6. L-Isoleucine:2-oxoglutarate aminotransferase (MNXR31743_i), EC 2.6.1.42, 2.6.1.67
   2-oxoglutarate + L-isoleucine zwitterion <-> (S)-3-methyl-2-oxovalerate + L-glutamate  (intracellular)
   Genes: BCAH187_A1555 or BCAH187_A1965 or BCAH187_A4295 or MetaCyc_GHXM_1517_MONOMER or MetaCyc_GHXM_1919_MONOMER
   KEGG R02199

7. (R)-2,3-Dihydroxy-3-methylpentanoate hydro-lyase (MNXR1536_i), EC 4.2.1.9
   H2O + (S)-3-methyl-2-oxovalerate <-> (2R,3R)-2,3-dihydroxy-3-methylpentanoate  (intracellular)
   Genes: BCAH187_A1969 or MetaCyc_GHXM_1923_MONOMER
   KEGG R05070

8. (R)-2,3-Dihydroxy-3-methylpentanoate:NADP+ oxidoreductase (isomerizing) (MNXR15892_i), EC 1.1.1.86
   H(+) + (R)-3-hydroxy-3-methyl-2-oxopentanoate + NADPH <-> (2R,3R)-2,3-dihydroxy-3-methylpentanoate + NADP(+)  (intracellular)
   Genes: BCAH187_A1558 or BCAH187_A1968
   KEGG R05068

9. (R)-2,3-Dihydroxy-3-methylbutanoate:NADP+ oxidoreductase (isomerizing) (MNXR15675_i), EC 1.1.1.86
   H(+) + 3-hydroxy-3-methyl-2-oxobutanoate + NADPH <-> NADP(+) + 2,3-dihydroxy-3-methylbutanoate  (intracellular)
   Genes: BCAH187_A1558 or BCAH187_A1968
   KEGG R04440

10. 2,3-Dihydroxy-3-methylbutanoate hydro-lyase (MNXR1535_i), EC 4.2.1.9
   2,3-dihydroxy-3-methylbutanoate <-> H2O + 3-methyl-2-oxobutanoate  (intracellular)
   Genes: BCAH187_A1969 or MetaCyc_GHXM_1923_MONOMER
   KEGG R01209, R04441

11. acetyl-CoA:3-methyl-2-oxobutanoate C-acetyltransferase (thioester-hydrolysing, carboxymethyl-forming) (MNXR3135_i), EC 2.3.3.13, 4.1.3.12
   H2O + acetyl-CoA(4-) + 3-methyl-2-oxobutanoate <-> H(+) + CoA + (2S)-2-isopropylmalate(2-)  (intracellular)
   Genes: BCAH187_A1559 or MetaCyc_GHXM_1521_MONOMER
   KEGG R01213

12. 2-Isopropylmalate hydro-lyase (MNXR3134_i), EC 4.2.1.33
   (2S)-2-isopropylmalate(2-) <-> 2-isopropylmaleate(2-) + H2O  (intracellular)
   Genes: BCAH187_A1561 or BCAH187_A1562 or MetaCyc_GHXM_1523_MONOMER or MetaCyc_GHXM_1524_MONOMER
   KEGG R03968

13. 3-Isopropylmalate hydro-lyase (MNXR3133_i), EC 4.2.1.33
   (2R,3S)-3-isopropylmalate(2-) <-> 2-isopropylmaleate(2-) + H2O  (intracellular)
   Genes: BCAH187_A1561 or BCAH187_A1562 or MetaCyc_GHXM_1523_MONOMER or MetaCyc_GHXM_1524_MONOMER
   KEGG R04001

14. L-Valine:NAD+ oxidoreductase(deaminating) (MNXR14818_i), EC 1.4.1.23, 1.4.1.9
   H(+) + NADH(2-) + NH4(+) + 3-methyl-2-oxobutanoate <-> L-valine zwitterion + H2O + NAD(+)  (intracellular)
   Genes: BCAH187_A4295 or BCAH187_A1555 or BCAH187_A1965
   KEGG R01434

15. 3-Isopropylmalate:NAD+ oxidoreductase (MNXR3132_i), EC 1.1.1.85
   H(+) + NADH(2-) + (2S)-2-isopropyl-3-oxosuccinate(2-) <-> NAD(+) + (2R,3S)-3-isopropylmalate(2-)  (intracellular)
   Genes: BCAH187_A1560 or MetaCyc_GHXM_1522_MONOMER
   KEGG R04426

16. L-Isoleucine:NAD+ oxidoreductase(deaminating) (MNXR14982_i), EC 1.4.1.9
   H2O + L-isoleucine zwitterion + NAD(+) <-> H(+) + NADH(2-) + NH4(+) + (S)-3-methyl-2-oxovalerate  (intracellular)
   Genes: BCAH187_A4295 or BCAH187_A1555 or BCAH187_A1965
   KEGG R02196

17. L-threonine ammonia-lyase (2-oxobutanoate-forming) (MNXR5058_i), EC 4.3.1.19
   NH4(+) + 2-oxobutanoate <-> L-threonine zwitterion  (intracellular)
   Genes: BCAH187_A1970 or BCAH187_A2565 or MetaCyc_GHXM_1924_MONOMER or MetaCyc_GHXM_2517_MONOMER
   KEGG R00996

18. L-Valine:pyruvate aminotransferase (MNXR5342_i), EC 2.6.1.66
   3-methyl-2-oxobutanoate + L-alanine zwitterion <-> L-valine zwitterion + pyruvate  (intracellular)
   Genes: BCAH187_A1555 or BCAH187_A1965 or BCAH187_A4295
   KEGG R01215

19. pyruvate:2-oxobutanoate acetaldehydetransferase (decarboxylating) (MNXR385_i), EC 2.2.1.6, 4.1.3.18
   H(+) + 2-oxobutanoate + pyruvate <-> (S)-2-hydroxy-2-ethyl-3-oxobutanoate + CO(2)  (intracellular)
   Genes: BCAH187_A0410 or BCAH187_A1046 or BCAH187_A1556 or BCAH187_A1557 or BCAH187_A1966 or BCAH187_A1967 or MetaCyc_GHXM_388_MONOMER or MetaCyc_GHXM_1921_MONOMER or MetaCyc_GHXM_1010_MONOMER or MetaCyc_GHXM_1518_MONOMER or MetaCyc_GHXM_1519_MONOMER or MetaCyc_GHXM_1920_MONOMER
   KEGG R08648

20. (S)-2-Aceto-2-hydroxybutanoate:NADP+ oxidoreductase (isomerizing) (MNXR15893_i), EC 1.1.1.86, 5.4.99.3
   (S)-2-hydroxy-2-ethyl-3-oxobutanoate <-> (R)-3-hydroxy-3-methyl-2-oxopentanoate  (intracellular)
   Genes: BCAH187_A1558 or BCAH187_A1968
   KEGG R05069

21. pyruvate:pyruvate acetaldehydetransferase (decarboxylating) (MNXR392_i), EC 2.2.1.6, 4.1.3.18
   H(+) + 2 pyruvate <-> CO(2) + 2-acetyllactate  (intracellular)
   Genes: BCAH187_A0410 or BCAH187_A1046 or BCAH187_A1556 or BCAH187_A1557 or BCAH187_A1966 or BCAH187_A1967 or MetaCyc_GHXM_388_MONOMER or MetaCyc_GHXM_1921_MONOMER or MetaCyc_GHXM_1010_MONOMER or MetaCyc_GHXM_1518_MONOMER or MetaCyc_GHXM_1519_MONOMER or MetaCyc_GHXM_1920_MONOMER
   KEGG R00006, R00226

22. 2-Acetolactate methylmutase (MNXR6714_i), EC 1.1.1.86, 5.4.99.3
   3-hydroxy-3-methyl-2-oxobutanoate <-> 2-acetyllactate  (intracellular)
   Genes: BCAH187_A1558 or BCAH187_A1968
   KEGG R03052, R05071

23. R01652 (MNXR3962_i), EC 1.1.1.85
   H(+) + (2S)-2-isopropyl-3-oxosuccinate(2-) <-> CO(2) + 4-methyl-2-oxopentanoate  (intracellular)
   Genes: BCAH187_A1560
   KEGG R01652

24. (R)-2-Methylmalate hydro-lyase (MNXR7636_i), EC 4.2.1.35
   H2O + citraconate(2-) <-> D-citramalate(2-)  (intracellular)
   Genes: BCAH187_A1561 or BCAH187_A1562
   KEGG R03896

Genes: BCAH187_A1970, BCAH187_A2565, MetaCyc_GHXM_1924_MONOMER, MetaCyc_GHXM_2517_MONOMER, BCAH187_A4295, BCAH187_A1555, BCAH187_A1965, MetaCyc_GHXM_4230_MONOMER, MetaCyc_GHXM_1517_MONOMER, MetaCyc_GHXM_1919_MONOMER, BCAH187_A1561, BCAH187_A1562, BCAH187_A1560, BCAH187_A1558, BCAH187_A1968, MetaCyc_GHXM_1523_MONOMER, MetaCyc_GHXM_1524_MONOMER, MetaCyc_GHXM_1522_MONOMER, BCAH187_A1559, MetaCyc_GHXM_1521_MONOMER, BCAH187_A1969, MetaCyc_GHXM_1923_MONOMER, BCAH187_A0410, BCAH187_A1046, BCAH187_A1556, BCAH187_A1557, BCAH187_A1966, BCAH187_A1967, MetaCyc_GHXM_388_MONOMER, MetaCyc_GHXM_1921_MONOMER, MetaCyc_GHXM_1010_MONOMER, MetaCyc_GHXM_1518_MONOMER, MetaCyc_GHXM_1519_MONOMER, MetaCyc_GHXM_1920_MONOMER